metannogen (qiqiguana/candor): Alanine, aspartate and glutamate metabolism
Organism: an organism or community that the file does not name
27 reactions.
The model file names no subsystems; reactions are grouped by the subsystem or pathway that their identifiers have in BiGG, VMH, KEGG or MetaCyc, so a group may be only a fragment of its pathway.

- L_Glutamine + H2O -> L_Glutamate + NH3 in the mitochondrium. L Glutamine amidohydrolase, no gene assigned.
- L_Glutamate + NAD+ + H2O <-> 2_Oxoglutarate + NADH + H+ + NH3 in the mitochondrium. L Glutamate:NAD+ oxidoreductase deaminating, no gene assigned.
- 2_Oxoglutaramate + H2O <-> 2_Oxoglutarate + NH3 in the mitochondrium. 2 Oxoglutaramate amidohydrolase, no gene assigned.
- L_Glutamate + H2O + NADP+ <-> 2_Oxoglutarate + NADPH + H+ + NH3 in the mitochondrium. L Glutamate:NADP+ oxidoreductase deaminating, no gene assigned.
- L_Alanine + 2_Oxoglutarate <-> Pyruvate + L_Glutamate in the mitochondrium. L Alanine:2 oxoglutarate aminotransferase, no gene assigned.
- Glyoxylate + L_Alanine <-> Glycine + Pyruvate in the mitochondrium. L Alanine:glyoxylate aminotransferase, no gene assigned.
- L_Glutamine + Pyruvate <-> 2_Oxoglutaramate + L_Alanine in the mitochondrium. L Glutamine:pyruvate aminotransferase, no gene assigned.
- 2_Oxoglutarate + L_Aspartate <-> Oxaloacetate + L_Glutamate in the mitochondrium. L Aspartate:2 oxoglutarate aminotransferase, no gene assigned.
- 4_Aminobutanoate + 2_Oxoglutarate <-> Succinate_semialdehyde + L_Glutamate in the mitochondrium. 4 Aminobutanoate:2 oxoglutarate aminotransferase, no gene assigned.
- Succinate_semialdehyde + NAD+ + H2O <-> Succinate + NADH + H+ in the mitochondrium. Succinate semialdehyde:NAD+ oxidoreductase, no gene assigned.
- H2O + Succinate_semialdehyde + NADP+ <-> Succinate + NADPH + H+ in the mitochondrium. Succinate semialdehyde:NADP+ oxidoreductase, no gene assigned.
- S 1 Pyrroline 5 carboxylate + H2O <-> L Glutamate 5 semialdehyde in the cytosol. S 1 pyrroline 5 carboxylate:NAD+ oxidoreductase, no gene assigned.
- S 1 Pyrroline 5 carboxylate + H2O <-> L Glutamate 5 semialdehyde in the mitochondrium. S 1 pyrroline 5 carboxylate:NAD+ oxidoreductase, no gene assigned.
- 2 ATP + CO2 + H2O + NH3 <-> 2 ADP + Orthophosphate + Carbamoyl_phosphate in the mitochondrium. Carbon dioxide:ammonia ligase ADP forming,carbamate phosphorylating, no gene assigned.
- H2O + L_Asparagine <-> L_Aspartate + NH3 in the unknown compartment. L Asparagine amidohydrolase, no gene assigned.
- ATP + L_Citrulline + L_Aspartate <-> AMP + Diphosphate + N L Arginino succinate in the cytosol. L Citrulline:L aspartate ligase AMP forming, no gene assigned.
- N L Arginino succinate <-> Fumarate + L_Arginine in the cytosol. 2 Nomega L arginino succinate arginine lyase fumarate forming, no gene assigned.
- Glyoxylate + L_Alanine <-> Glycine + Pyruvate in the peroxysome. L Alanine:glyoxylate aminotransferase, no gene assigned.
- ATP + L_Glutamine + H2O + L_Aspartate <-> AMP + Diphosphate + L_Glutamate + L_Asparagine in the cytosol. L aspartate:L glutamine amido ligase AMP forming, no gene assigned.
- ATP + L_Glutamate + NH3 -> ADP + Orthophosphate + L_Glutamine in the cytosol. L Glutamate:ammonia ligase ADP forming, no gene assigned.
- L_Glutamine + H2O -> L_Glutamate + NH3 in the cytosol. L Glutamine amidohydrolase, no gene assigned.
- L_Alanine + 2_Oxoglutarate <-> Pyruvate + L_Glutamate in the cytosol. L Alanine:2 oxoglutarate aminotransferase, no gene assigned.
- Glyoxylate + L_Alanine <-> Glycine + Pyruvate in the cytosol. L Alanine:glyoxylate aminotransferase, no gene assigned.
- L_Glutamine + Pyruvate <-> 2_Oxoglutaramate + L_Alanine in the cytosol. L Glutamine:pyruvate aminotransferase, no gene assigned.
- 2_Oxoglutaramate + H2O <-> 2_Oxoglutarate + NH3 in the cytosol. 2 Oxoglutaramate amidohydrolase, no gene assigned.
- 2_Oxoglutarate + L_Aspartate <-> Oxaloacetate + L_Glutamate in the cytosol. L Aspartate:2 oxoglutarate aminotransferase, no gene assigned.
- L_Glutamine + D Fructose 6 phosphate -> L_Glutamate + D Glucosamine 6 phosphate in the cytosol. L glutamine:D fructose 6 phosphate isomerase deaminating ;L glutamine:D fructose 6 phosphate aminotransferase hexose isomerizing, no gene assigned.